One subsystem of 120959.22 (emmamglass/ProbioticsAndWomensHealth), a genome-scale metabolic model of Mycobacterium kubicae: 11 reactions and 3 genes.
The model file names no subsystems; reactions are grouped by the subsystem or pathway that their identifiers have in BiGG, VMH, KEGG or MetaCyc, so a group may be only a fragment of its pathway.
Identifiers like hch:HCH_01597 are KEGG genes, often of other species, which seem to stand in for this genome's matching genes.

reaction | equation | compartment | EC | gene rule | PMID
5alpha-cholest-7-en-3beta-ol, NAD(P)H:oxygen 5-oxidoreductase | Episterol + NADP <=> 5-Dehydroepisterol + NADPH + H+ | cytosol | 1.14.21.6 | hch:HCH_01597 or gog:C1280_08430 | -
R07491 | Episterol <=> 2 H+ + 5-Dehydroepisterol | cytosol | 1.14.21.6, 1.3.3.- | hch:HCH_01597 or gog:C1280_08430 | -
rxn07317 | delta7-Avenasterol <=> 5-Dehydroavenasterol + 2 H+ | cytosol | 1.14.21.6 | hch:HCH_01597 or gog:C1280_08430 | -
Delta7-Sterol-C5(6)-Desaturase | Lathosterol + NADPH + O2 + H+ => Provitamin D3 + 2 H2O + NADP | cytosol | 1.14.21.6 | hch:HCH_01597 or gog:C1280_08430 | -
rxn11682 | 7-Dehydrodesmosterol + NADPH + H+ <=> NADP + Provitamin D3 | cytosol | 1.3.1.72 | blag:BLTE_05860 | -
rxn07319 | Isofucosterol + NADPH + H+ <=> Sitosterol + NADP | cytosol | 1.3.1.72 | blag:BLTE_05860 | -
lanosterol delta24-reductase | NADPH + H+ + Lanosterol <=> 24,25-Dihydrolanosterol + NADP | cytosol | 1.3.1.72 | blag:BLTE_05860 | -
RXN66-28 | Desmosterol + NADPH + H+ <=> NADP + Cholesterol | cytosol | 1.3.1.72 | blag:BLTE_05860 | -
R07493 | 24-Methylenecholesterol + NADPH + H+ <=> Campesterol + NADP | cytosol | 1.3.1.72 | blag:BLTE_05860 | -
rxn03007 | Zymostenol + NADP <=> Zymosterol + NADPH + H+ | cytosol | 1.3.1.72 | blag:BLTE_05860 | -
rxn11681 | 14-Demethyllanosterol + NADPH + H+ <=> 4,4-Dimethyl-5alpha-cholesta-8-en-3beta-ol + NADP | cytosol | 1.3.1.72 | blag:BLTE_05860 | -

Subsystem: Steroid biosynthesis